Transport in Prevotella amnii DSM 23384 = JCM 14753
Subsystem of 1122979.3 (emmamglass/bacterialvaginosis_interactions), a genome-scale metabolic model of Prevotella amnii DSM 23384 = JCM 14753. It holds 65 reactions.
The model file names no subsystems; reactions are grouped by the subsystem or pathway that their identifiers have in BiGG, VMH, KEGG or MetaCyc, so a group may be only a fragment of its pathway.

1. Transport of dethiobiotin, mitochondrial (rxn13121_c)
   Dethiobiotin [extracellular] <-> Dethiobiotin [cytosol]

2. rxn11080 (rxn11080_c), EC 3.A.1.3.-
   H2O [extracellular] + L-Cystine [extracellular] + ATP [cytosol] -> ADP [cytosol] + Phosphate [cytosol] + H+ [cytosol] + L-Cystine [cytosol]

3. Fructoselysine transport via proton symport (periplasm) (rxn08533_c)
   fructoselysine [extracellular] + H+ [extracellular] <-> fructoselysine [cytosol] + H+ [cytosol]

4. Chloride/Proton Antiport (rxn08233_c)
   2 Cl- [extracellular] + H+ [extracellular] <-> 2 Cl- [cytosol] + H+ [cytosol]

5. ammonium transport out via K+ antiport (rxn10868_c)
   NH3 [extracellular] + K+ [extracellular] <-> K+ [cytosol] + NH3 [cytosol]

6. Dipeptide transport (ala-leu) (rxn30267_c)
   L-ala-L-leu [extracellular] <-> L-ala-L-leu [cytosol]

7. Dipeptide transport (ala-his) (rxn30265_c)
   L-ala-L-his [extracellular] <-> L-ala-L-his [cytosol]

8. JM_Cre_733 (rxn34088_c)
   Oxaloacetate [extracellular] + Citrate [extracellular] + H+ [extracellular] <-> Citrate [cytosol] + Oxaloacetate [cytosol] + H+ [cytosol]

9. Dicarboxylate/tricarboxylate carrier (oaa:cit) (rxn34518_c)
   Oxaloacetate [extracellular] + Citrate [extracellular] <-> Oxaloacetate [cytosol] + Citrate [cytosol]

10. calcium transport in/out via proton antiporter (rxn05514_c), EC 2.A.19.-.-
   Ca2+ [extracellular] + H+ [extracellular] <-> Ca2+ [cytosol] + H+ [cytosol]

11. Intracellular_FADH2_transport (rxn31570_c)
   FADH2 [extracellular] <-> FADH2 [cytosol]

12. TRANS-RXN0-479.cp (rxn29219_c)
   Selenite [extracellular] + H2O [extracellular] + ATP [cytosol] <-> ADP [cytosol] + Phosphate [cytosol] + H+ [cytosol] + Selenite [cytosol]

13. Dipeptide transport (met-ala) (rxn30281_c)
   L-met-L-ala [extracellular] <-> L-met-L-ala [cytosol]

14. Trithionate Reductase (rxn30532_c)
   Ubiquinol-8 [extracellular] + Trithionate [extracellular] <-> Sulfite [cytosol] + H2S2O3 [cytosol] + Ubiquinone-8 [cytosol]

15. sulfate transport exchange via proton symport (rxn10604_c)
   Sulfite [extracellular] + H+ [extracellular] <-> H+ [cytosol] + Sulfite [cytosol]

16. Tetrathionate Reductase (rxn13752_c)
   methymenaquinol 7 [extracellular] + Tetrathionate [extracellular] <-> methylmenaquinone 7 [cytosol] + 2 H2S2O3 [cytosol]

17. Co(III) Reductase: S. oneidensis (rxn13679_c)
   2 Co3+ [extracellular] + methymenaquinol 7 [extracellular] <-> 2 H+ [cytosol] + 2 Co2+ [cytosol] + methylmenaquinone 7 [cytosol]

18. cobalt (Co+2) transport out via proton antiport (periplasm) (rxn08240_c)
   H+ [extracellular] + Co2+ [extracellular] <-> H+ [cytosol] + Co2+ [cytosol]

19. Sulfite Reductase (methylmenaquinone) (rxn13746_c)
   Sulfite [extracellular] + 3 methymenaquinol 7 [extracellular] <-> 3 H2O [cytosol] + H2S [cytosol] + 3 methylmenaquinone 7 [cytosol]

20. Fe (III) Reductase (methylmenaquinone 7: 2H per 2 e-) (rxn13703_c)
   2 fe3 [extracellular] + methymenaquinol 7 [extracellular] <-> 2 H+ [cytosol] + 2 Fe2+ [cytosol] + methylmenaquinone 7 [cytosol]

21. 3-Methyl-2-oxopentanoate transport, diffusion, mitochondrial (rxn09798_c)
   3MOP [extracellular] <-> 3MOP [cytosol]

22. manganese transport in via permease (no H+) (rxn08947_c)
   Mn2+ [extracellular] <-> Mn2+ [cytosol]

23. dAMP transport via diffusion (extracellular to periplasm) (rxn08303_c)
   dAMP [extracellular] <-> dAMP [cytosol]

24. Mitochondrial thiamine pyrophosphate carrier 1 (rxn13096_c)
   TPP [extracellular] <-> TPP [cytosol]

25. Trans-Rxnbwi-115630.Ce.Maizeexp.Cmp-Kdo_Cmp-Kdo (rxn38758_c)
   CMP-KDO [extracellular] <-> CMP-KDO [cytosol]

26. L-cystine transport (rxn30258_c)
   (2R)-2-azaniumyl-4-{[(2R)-2-azaniumyl-2-carboxylatoethyl]sulfanyl}butanoate [extracellular] <-> (2R)-2-azaniumyl-4-{[(2R)-2-azaniumyl-2-carboxylatoethyl]sulfanyl}butanoate [cytosol]

27. 5,10-Methylenetetrahydrofolate transport, diffusion, mitochondrial (rxn09737_c)
   5-10-Methylenetetrahydrofolate [extracellular] <-> 5-10-Methylenetetrahydrofolate [cytosol]

28. UDP-N-acetyl-D-glucosamine transport via diffusion (extracellular to periplasm) (rxn09342_c)
   UDP-N-acetylglucosamine [extracellular] <-> UDP-N-acetylglucosamine [cytosol]

29. TRANS-RXN0-480.cp (rxn29220_c)
   Selenocysteine [extracellular] <-> Selenocysteine [cytosol]

30. magnesium (Mg+2) transport in/out via proton antiport (periplasm) (rxn08921_c)
   Mg [extracellular] + 2 H+ [extracellular] <-> 2 H+ [cytosol] + Mg [cytosol]

31. all-trans-Octaprenyl diphosphate (rxn09732_c)
   Farnesylfarnesylgeraniol [extracellular] <-> Farnesylfarnesylgeraniol [cytosol]

32. KDO(2)-lipid IV A transport via vector (periplasm to extracellular) (rxn08761_c)
   kdo2-lipid iva [extracellular] <-> kdo2-lipid iva [cytosol]

33. glycerophoglycerol transport via diffusion (extracellular to periplasm) (rxn08562_c)
   Glycerophosphoglycerol [extracellular] <-> Glycerophosphoglycerol [cytosol]

34. Dipeptide transport (ala-gln) (rxn30269_c)
   L-ala-L-gln [extracellular] <-> L-ala-L-gln [cytosol]

35. 2-Dehydropantoate mitochondrial transport (rxn09806_c)
   2-Dehydropantoate [extracellular] <-> 2-Dehydropantoate [cytosol]

36. fatty acid peroxisomal transport via ABC system (rxn09851_c)
   Tetradecenoyl-CoA [extracellular] + H2O [extracellular] + ATP [cytosol] <-> ADP [cytosol] + Phosphate [cytosol] + H+ [cytosol] + Tetradecenoyl-CoA [cytosol]

37. farnesyl diphosphate transport (mitochondrial) (rxn13290_c)
   Farnesyldiphosphate [extracellular] <-> Farnesyldiphosphate [cytosol]

38. LalaDgluMdap (tripeptide) transport via diffusion (extracellular to periplasm) (rxn08004_c)
   L-alanine-D-glutamate-meso-2,6-diaminoheptanedioate [extracellular] <-> L-alanine-D-glutamate-meso-2,6-diaminoheptanedioate [cytosol]

39. Dipeptide transport (gly-asn) (rxn30277_c)
   gly-L-asn [extracellular] <-> gly-L-asn [cytosol]

40. L-Prolinylglycine transport via diffusion (extracellular to periplasm) (rxn09190_c)
   L-Prolinylglycine [extracellular] <-> L-Prolinylglycine [cytosol]

41. myo-inositol phosphate transport via diffusion (extracellular to periplasm) (rxn08925_c)
   Phytate [extracellular] <-> Phytate [cytosol]

42. nitrite Reductase (Ubiquinole-8, periplasm) (rxn09018_c)
   Nitrite [extracellular] + H+ [extracellular] + 3 Ubiquinol-8 [extracellular] -> 2 H2O [cytosol] + NH3 [cytosol] + 3 Ubiquinone-8 [cytosol]

43. sphinganine 1-phosphate endoplasmic reticular transport (rxn13396_c)
   Sphinganine 1-phosphate [extracellular] <-> Sphinganine 1-phosphate [cytosol]

44. pantothenate mitochondrial transport (rxn09728_c)
   Pantoate [extracellular] <-> Pantoate [cytosol]

45. nitrite transport out via proton antiport (rxn05626_c)
   H+ [extracellular] + Nitrite [extracellular] <-> H+ [cytosol] + Nitrite [cytosol]

46. Cotransport of L-phenylalanine and H+ (rxn40745_c)
   2 L-Phenylalanine [extracellular] + 2 H+ [extracellular] <-> 2 L-Phenylalanine [cytosol] + 2 H+ [cytosol]

47. Cotransport of L-serine and H+ (rxn42988_c)
   2 L-Serine [extracellular] + 2 H+ [extracellular] <-> 2 L-Serine [cytosol] + 2 H+ [cytosol]

48. - (rxn32502_c)
   L-Glutamate [extracellular] + L-Proline [extracellular] <-> L-Glutamate [cytosol] + L-Proline [cytosol]

49. Cotransport of L-glycine and H+ (rxn42058_c)
   2 Glycine [extracellular] + 2 H+ [extracellular] <-> 2 Glycine [cytosol] + 2 H+ [cytosol]

50. L-Lysine Transport Out Via Proton Antiport Reversible (rxn05305_c)
   L-Lysine [extracellular] + H+ [extracellular] <-> L-Lysine [cytosol] + H+ [cytosol]

51. Trans-Rxnbwi-115637.Ce.Maizeexp.Trp_Trp (rxn05663_c), EC 2.A.3.1.-
   L-Tryptophan [extracellular] + H+ [extracellular] <-> L-Tryptophan [cytosol] + H+ [cytosol]

52. Trans-Rxnbwi-115637.Ce.Maizeexp.Tyr_Tyr (rxn05301_c), EC 2.A.3.1.-
   L-Tyrosine [extracellular] + H+ [extracellular] <-> H+ [cytosol] + L-Tyrosine [cytosol]

53. Cotransport of L-cysteine and H+ (rxn47074_c)
   2 H+ [extracellular] + 2 L-Cysteine [extracellular] <-> 2 H+ [cytosol] + 2 L-Cysteine [cytosol]

54. Trans-Rxnbwi-115637.Ce.Maizeexp.Thr_Thr (rxn05300_c)
   H+ [extracellular] + L-Threonine [extracellular] <-> H+ [cytosol] + L-Threonine [cytosol]

55. Cotransport of L-leucine and H+ (rxn46214_c)
   2 H+ [extracellular] + 2 L-Leucine [extracellular] <-> 2 H+ [cytosol] + 2 L-Leucine [cytosol]

56. Trans-Rxnbwi-115637.Ce.Maizeexp.Ile_Ile (rxn05244_c)
   H+ [extracellular] + L-Isoleucine [extracellular] <-> H+ [cytosol] + L-Isoleucine [cytosol]

57. Cotransport of L-methionine and H+ (rxn47471_c)
   2 L-Methionine [extracellular] + 2 H+ [extracellular] <-> 2 L-Methionine [cytosol] + 2 H+ [cytosol]

58. Trans-Rxnbwi-115637.Ce.Maizeexp.Val_Val (rxn05669_c)
   H+ [extracellular] + L-Valine [extracellular] <-> H+ [cytosol] + L-Valine [cytosol]

59. Ferric Iron Updtake (Oxidizing), Plasma Membrane (rxn34424_c)
   O2 [extracellular] + 4 H+ [extracellular] + 4 Fe2+ [extracellular] <-> 2 H2O [cytosol] + 4 fe3 [cytosol]

60. Aspartate transport via proton symport (2 H) (periplasm) (rxn08169_c)
   L-Aspartate [extracellular] + 2 H+ [extracellular] <-> L-Aspartate [cytosol] + 2 H+ [cytosol]

61. sodium independent glutamine/arginine exchange (rxn27379_c)
   L-Arginine [extracellular] + L-Glutamine [extracellular] <-> L-Arginine [cytosol] + L-Glutamine [cytosol]

62. Cotransport of L-alanine and H+ (rxn47859_c)
   2 L-Alanine [extracellular] + 2 H+ [extracellular] <-> 2 L-Alanine [cytosol] + 2 H+ [cytosol]

63. Trans-Rxnbwi-115362.Ce.Maizeexp.Asn_Asn (rxn05220_c)
   L-Asparagine [extracellular] <-> L-Asparagine [cytosol]

64. Trans-Rxnavi-26568.Ce (rxn05468_c)
   O2 [extracellular] <-> O2 [cytosol]

65. Cotransport of L-histidine and H+ (rxn44825_c)
   2 H+ [extracellular] + 2 L-Histidine [extracellular] <-> 2 H+ [cytosol] + 2 L-Histidine [cytosol]